Reactions with no subsystem in Klebsiella oxytoca
Subsystem of 571.706 (emmamglass/ProbioticsAndWomensHealth), a genome-scale metabolic model of Klebsiella oxytoca. It holds 117 reactions and 268 genes.
Gene identifiers with a prefix, such as kox:KOX_16585, appear to be sequence matches in KEGG and can belong to other species.

1. Citrate Oxaloacetate-Lyase (Forming Acetate From The Pro-S Carboxymethyl Group Of Citrate) (rxn00265_c), EC 4.1.3.6
   Citrate ⇌ Acetate + Oxaloacetate  (cytosol)
   Genes: kox:KOX_16585 or klw:DA718_24135 or kox:KOX_16575 or eec:EcWSU1_03766 or ecln:ECNIH4_04065 or lew:DAI21_08625 or kox:KOX_10640 or klw:DA718_24140 or koe:A225_2161

2. acetyl-[acyl-carrier-protein]: malonateS-[acyl-carrier-protein]transferase (rxn14087_c), EC 2.3.1.187
   Malonate + H+ + Acetyl-ACP ⇌ Acetate + Malonyl-acyl-carrierprotein-  (cytosol)
   Genes: klw:DA718_03350 or koe:A225_3201

3. O3-Acetyl-L-serine acetate-lyase (adding hydrogen sulfide) (rxn33241_c), EC 2.5.1.47, 2.5.1.49
   H2S2O3 + O-Acetyl-L-serine + trdrd ⇌ Acetate + H+ + Sulfite + L-Cysteine + trdox  (cytosol)
   Genes: chel:AL346_18105 or mgy:MGMSRv2__0393 or pfla:Pflav_073950 or kox:KOX_12795 or kom:HR38_24995

4. Acetate:citrate-(pro-3S)-lyase(thiol-form) ligase (AMP-forming) (rxn06694_c), EC 6.2.1.22
   Citrate (pro-3S)-lyase (thiol form) + ATP + Acetate ⇌ Citrate (pro-3S)-lyase (acetyl form) + PPi + AMP + H+  (cytosol)
   Genes: klw:DA718_24145 or kox:KOX_16570 or ent:Ent638_3375

5. Hydrogen Sulfide Nadp Oxidoreductase (rxn31408_c)
   3 H2O + NADP + H2S ⇌ NADPH + 5 H+ + Sulfite  (cytosol)
   Genes: gka:GK1409 or koc:AB185_12850 or pof:GS400_06035 or bwe:BcerKBAB4_4584 or rpc:RPC_0660 or kok:KONIH1_23540

6. O-Succinylhomoserine (Thiol)-Lyase (rxn32907_c), EC 2.5.1.48
   L-Cysteine + O-Succinyl-L-homoserine → Succinate + H+ + Cystathionine  (cytosol)
   Genes: klw:DA718_28815

7. L-Serine hydro-lyase (adding homocysteine) (rxn00953_c), EC 4.2.1.22
   L-Serine + Homocysteine ⇌ H2O + Cystathionine  (cytosol)

8. Protein biosynthesis (protein_rxn)
   0.5 L-Alanine + 0.25 L-Arginine + 0.5 L-Asparagine + 0.5 L-Aspartate + 0.05 L-Cysteine + 0.25 L-Glutamine + 0.5 L-Glutamate + 0.5 Glycine + 0.05 L-Histidine + 0.5 L-Isoleucine + 0.5 L-Leucine + 0.5 L-Lysine + 0.25 L-Methionine + 0.5 L-Phenylalanine + 0.25 L-Proline + 0.5 L-Serine + 0.5 L-Threonine + 0.05 L-Tryptophan + 0.25 L-Tyrosine + 0.5 L-Valine + H2O + 20 ATP → Protein biosynthesis + 20 ADP + 20 Phosphate  (cytosol)

9. Biomass Reaction (biomass_GmNeg)
   0.4 Protein biosynthesis + 0.15 RNA transcription + 0.05 DNA replication + 0.05 Lipid + 0.2 Cofactor Pool + 20 H2O + 20 ATP → Biomass + 20 ADP + 20 Phosphate  (cytosol)

10. Pled (rxn26310_c), EC 2.7.7.65
   2 GTP ⇌ 2 PPi + cdiGMP + 2 H+  (cytosol)
   Genes: msd:MYSTI_04200 or koc:AB185_24500 or mxa:MXAN_3735 or geo:Geob_2621 or mpy:Mpsy_3013 or des:DSOUD_1479 or acp:A2cp1_2585 or kie:NCTC12125_01742 or talb:FTW19_03775 or amq:AMETH_6931 or gen:GM3709_169 or swo:Swol_0600 or amyy:YIM_28115 or rhl:LPU83_1686 or hdn:Hden_0626 or caby:Cabys_1654 or llu:AKJ09_09510 or rpod:E0E05_07375 or pgo:FSB84_16470 or cpaf:C6V80_04745 or ccl:Clocl_0595 or ccx:COCOR_04267 or tjr:TherJR_1765 or rle:RL1730 or rgi:RGI145_07785 or gdi:GDI2239 or mbu:Mbur_2108 or rbh:B4966_14915 or mpy:Mpsy_1340 or acp:A2cp1_2397 or eclg:EC036_18640 or kox:KOX_09715 or mnr:ACZ75_08455 or cdrk:B9W14_09790 or azd:CDA09_05690 or ppsc:EHS13_20670

11. Phosphodiesterase (Misleading) (rxn26073_c), EC 3.1.4.52
   H2O + cdiGMP ⇌ 5'-Phosphoguanylyl(3'->5')guanosine + H+  (cytosol)
   Genes: vvm:VVMO6_03635 or elh:ETEC_4447 or ect:ECIAI39_4563 or keu:S101446_02130 or eun:UMNK88_pEnt24 or vas:GT360_09370 or vcf:IR04_13480 or lbq:CKQ53_14005 or ecan:CWI88_16815

12. Cyanoglycoside glucohydrolase (rxn32425_c), EC 3.2.1.21
   Cyanoglycoside + H2O ⇌ Cyanohydrin + D-Glucose  (cytosol)
   Genes: mfol:DXT68_14260 or noa:BKM31_32915 or now:GBF35_11770 or koc:AB185_18390 or koe:A225_2530 or kox:KOX_25615

13. B-Galactosidase (rxn29965_c), EC 3.2.1.108, 3.2.1.23
   Galactose + D-Glucose → LACT + H2O  (cytosol)
   Genes: lrs:PX52LOC_03356 or grc:GI584_08315 or vbh:CMV30_06060 or kpnk:BN49_2708 or kll:BJF97_15605 or fpal:HYN49_04050 or vbh:CMV30_05015

14. UDP-N-acetyl-D-glucosamine:protein-O-beta-N-acetyl-D-glucosaminyl transferase (rxn16520_c), EC 2.4.1.255
   UDP-N-acetylglucosamine + [Protein]-L-serine ⇌ UDP + [Protein]-3-O-(N-acetyl-D-glucosaminyl)-L-serine  (cytosol)
   Genes: bgm:CAL15_08045 or bph:Bphy_2992 or aba:Acid345_4728 or app:CAP2UW1_1847

15. N-Acetylmuramoyl-Ala amidohydrolase (rxn02875_c), EC 3.5.1.28
   N-Acetylmuramoyl-Ala + H2O ⇌ N-Acetyl-D-muramoate + L-Alanine  (cytosol)
   Genes: kox:KOX_01555 or bal:BACI_c52250 or jeh:EJN90_06415 or koe:A225_0437 or cvc:BKX93_19480 or asm:MOUSESFB_0218 or cth:Cthe_0605 or tmo:TMO_c0251 or bsl:A7A1_0839 or cpo:COPRO5265_1143 or seqo:SE1039_01490 or roc:HF520_02550 or kox:KOX_26930

16. NADH:(quinone-acceptor) oxidoreductase (rxn06429_c), EC 1.6.5.2
   Vitamin K + NADH + H+ ⇌ Reduced Vitamin K + NAD  (cytosol)
   Genes: dat:HRM2_16600 or txi:TH3_06510 or klw:DA718_17595 or meth:MBMB1_1731 or esj:SJ05684_b55300 or csb:CLSA_c08550 or kox:KOX_09820 or dgi:Desgi_2643 or cvi:CV_0290 or kox:KOX_09020 or koc:AB185_34205

17. Fadh2:Nad+ Oxidoreductase (rxn08458_c), EC 1.5.1.37
   NADH + FAD + H+ ⇌ NAD + FADH2  (cytosol)
   Genes: kox:KOX_10010

18. menaquinol:O2 oxidoreductase (H+-transporting) (rxn16334_c), EC 1.10.3.12
   O2 + 2 Menaquinol ⇌ 2 H2O + 2 mql7  (cytosol)
   Genes: kyr:CVV65_10440 or anx:ACH33_00660 or pvo:PVOR_12300

19. Se-Adenosylselenohomocysteine hydrolase (rxn03378_c), EC 3.3.1.1
   Se-Adenosylselenohomocysteine + H2O ⇌ Selenohomocysteine + Adenosine  (cytosol)
   Genes: kok:KONIH1_19185

20. L-Serine hydro-lyase (adding homocysteine) (rxn03380_c), EC 4.2.1.22
   L-Serine + Selenohomocysteine ⇌ H2O + Selenocystathionine  (cytosol)
   Genes: kll:BJF97_25020

21. Selenocystathionine Lysteine-lyase (deaminating) (rxn03374_c), EC 4.4.1.1
   Selenocystathionine + H2O ⇌ Selenocysteine + NH3 + 2-Oxobutyrate  (cytosol)
   Genes: koc:AB185_19465 or koe:A225_5009

22. (S)-2-Aceto-2-hydroxybutanoate pyruvate-lyase (carboxylating) (rxn31792_c), EC 2.2.1.6
   2-Oxobutyrate + 2-Hydroxyethyl-ThPP ⇌ 2-Aceto-2-hydroxybutanoate + TPP  (cytosol)
   Genes: kox:KOX_10870 or koe:A225_0134 or kox:KOX_10865 or koc:AB185_07465 or eae:EAE_01745 or koc:AB185_06330 or koe:A225_3353 or klw:DA718_00430 or rub:GBA63_11955

23. (S)-2-Acetolactate pyruvate-lyase (carboxylating) (rxn34626_c), EC 2.2.1.6
   2-Hydroxyethyl-ThPP + Pyruvate ⇌ (2S)-2-hydroxy-2-methyl-3-oxobutanoate + TPP  (cytosol)
   Genes: kox:KOX_10870 or koe:A225_0134 or kox:KOX_10865 or koc:AB185_07465 or eae:EAE_01745 or koc:AB185_06330 or koe:A225_3353 or klw:DA718_00430 or rub:GBA63_11955

24. 2-Acetolactate pyruvate-lyase (carboxylating) (rxn33391_c), EC 2.2.1.6
   Pyruvate + 2-Hydroxyethyl-ThPP ⇌ TPP + ALCTT  (cytosol)
   Genes: kox:KOX_10870 or kox:KOX_10865 or koc:AB185_07465 or eae:EAE_01745 or koc:AB185_06330 or koe:A225_3353 or klw:DA718_00430 or rub:GBA63_11955

25. Aconitate Hydratase, Glyoxysome (rxn35518_c), EC 4.2.1.3
   Citrate ⇌ Isocitrate  (cytosol)
   Genes: kox:KOX_11075 or kox:KOX_18415 or hyf:DTO96_101282 or kox:KOX_10580 or koc:AB185_25560

26. ATP:adenylylsulfate 3'-phosphotransferase (rxn03372_c), EC 2.7.1.25
   ATP + Adenylylselenate ⇌ 3'-Phosphoadenylylselenate + ADP + H+  (cytosol)
   Genes: kox:KOX_01075 or nio:NITINOP_1277 or ksc:CD178_02331 or sno:Snov_3279 or pcay:FRD00_13355 or rpe:RPE_1761 or fpla:A4U99_03100

27. Acylphosphatase (rxn34191_c), EC 3.6.1.7
   H2O + 1,3-Bisphospho-D-glycerate → Phosphate + H+ + 3-Phosphoglycerate  (cytosol)
   Genes: pecq:AD017_30410 or kox:KOX_16295

28. 3'(2'),5'-BISPHOSPHATE-NUCLEOTIDASE-RXN (rxn32810_c), EC 3.1.3.7
   H2O + Adenosine 3-5-bisphosphate → Phosphate + AMP  (cytosol)
   Genes: kom:HR38_07745 or dal:Dalk_2742 or koc:AB185_23845 or kst:KSMBR1_2007

29. Methanol Hydrogen Peroxide Oxidoreductase (rxn31397_c), EC 1.11.1.21, 1.11.1.6, 1.11.1.7
   H2O2 + Methanol → 2 H2O + Formaldehyde  (cytosol)
   Genes: koc:AB185_22430 or koc:AB185_23975 or kox:KOX_26215

30. Monocarboxylic acid amide amidohydrolase (rxn06522_c), EC 3.5.1.4
   Monocarboxylic acid amide + H2O ⇌ NH3 + Carboxylic acid  (cytosol)
   Genes: kll:BJF97_04110 or mvq:MYVA_1393 or lagg:B0E33_10030 or koc:AB185_28430 or lxl:KDY119_03100

31. 6-Phospho-Beta-D-Glucosyl-(1->4)-D-Glucose 6-Phosphoglucohydrolase (rxn15078_c), EC 3.2.1.86
   cellobiose 6-phoshate + H2O ⇌ beta-D-Glucose + beta-D-Glucose 6-phosphate  (cytosol)
   Genes: kox:KOX_18215 or koe:A225_1484 or kox:KOX_06100 or koe:A225_4800 or kok:KONIH1_24800 or kox:KOX_00740 or kox:KOX_21960 or koe:A225_4580 or koy:J415_22355 or sof:NCTC11214_02786 or koc:AB185_33330 or kox:KOX_27145 or ecol:LY180_07205

32. R08125 (rxn15724_c), EC 3.5.-.-
   Fructoselysine 6-phosphate + H2O ⇌ D-Lysine + beta-D-Glucose 6-phosphate  (cytosol)
   Genes: csh:Closa_3647

33. 2-dehydro-L-idonate:NADP+ 5-oxidoreductase (rxn15833_c), EC 1.1.1.274
   2-Dehydro-D-galactonate + NADP ⇌ 2,5-diketo-D-gluconate + NADPH + H+  (cytosol)
   Genes: koc:AB185_10890 or halr:EFA46_003105 or hadh:FRZ61_42130

34. N-acyl-L-homoserine-lactone lactonohydrolase (rxn14399_c), EC 3.1.1.81
   N-Acyl-L-homoserine lactone + H2O ⇌ N-Acyl-L-homoserine + H+  (cytosol)
   Genes: snr:SNOUR_35625

35. Purine-Nucleoside:Phosphate Ribosyltransferase (rxn01684_c), EC 2.4.2.1
   Purine + Ribose 1-phosphate → Nebularine + Phosphate  (cytosol)
   Genes: apv:Apar_0977 or kox:KOX_10320

36. ATP:N-acetyl-D-glucosamine 1-phosphotransferase (rxn15882_c), EC 2.7.1.162
   ATP + N-Acetyl-beta-D-glucosamine ⇌ 2-acetamido-2-deoxy-1-O-phosphonato-alpha-D-glucopyranose + ADP + H+  (cytosol)
   Genes: same:SAMCFNEI73_Ch0038 or mbas:ALGA_0544

37. glutathione-disulfide reductase (rxn34789_c), EC 1.8.1.7
   NADH + H+ + Oxidized glutathione ⇌ NAD + 2 GSH  (cytosol)
   Genes: koc:AB185_08575

38. 4-Carboxy-4-hydroxy-2-oxoadipate hydro-lyase (rxn03272_c), EC 4.2.1.80
   4-Carboxy-4-hydroxy-2-oxoadipate ⇌ 4-Carboxy-2-oxo-3-hexenedioate + H2O  (cytosol)
   Genes: ebw:BWG_0239 or kok:KONIH1_16715

39. 4-Carboxy-2-oxo-3-hexenedioate delta2,delta4-2-oxo,delta3-isomerase (rxn03092_c), EC 5.3.3.10
   4-Carboxy-2-oxo-3-hexenedioate ⇌ 4-Carboxy-2-hydroxyhexa-2,4-dienedioate  (cytosol)
   Genes: kom:HR38_08765

40. 1.3.1.10-RXN (rxn37889_c), EC 1.3.1.104, 1.3.1.39
   Acyl-[acyl-carrier protein] + NADP ⇌ trans-2,3-Dehydroacyl-[acyl-carrier protein] + NADPH + H+  (cytosol)
   Genes: kox:KOX_18475

41. methylamine:oxygen oxidoreductase (deaminating) (copper-containing) (rxn04140_c), EC 1.4.3.21
   Methanamine + H2O + O2 → NH3 + H2O2 + Formaldehyde  (cytosol)
   Genes: koc:AB185_21610

42. Histidinol dehydrogenase (rxn28381_c), EC 1.1.1.23
   H2O + 2 NAD + L-Histidinol ⇌ 2 NADH + 3 H+ + L-Histidine  (cytosol)
   Genes: koc:AB185_16920 or bcv:Bcav_2396

43. (FeFe)-hydrogenase (rxn35454_c), EC 1.12.7.2, 1.12.99.-
   2 H+ + 2 Reducedferredoxin ⇌ 2 Oxidizedferredoxin + H2  (cytosol)
   Genes: acf:AciM339_1163 or emi:Emin_1130 or thg:TCELL_1277

44. Hydrogen-sulfide:ferredoxin oxidoreductase (rxn35488_c), EC 1.8.7.1
   7 H+ + Selenite + 6 Reducedferredoxin ⇌ 3 H2O + Selenide + 6 Oxidizedferredoxin  (cytosol)
   Genes: ppn:Palpr_1617

45. Hydrogen selenide:NADP+ oxidoreductase (rxn06418_c), EC 1.8.1.2
   3 H2O + 3 NADPH + Selenide ⇌ 3 NADP + 10 H+ + Selenite  (cytosol)

46. (5-L-Glutamyl)-Peptide:Se-Methylselenocysteine 5-Glutamyltransferase (rxn06817_c), EC 2.3.2.2
   (5-L-Glutamyl)-peptide + Se-Methylselenocysteine ⇌ 5-L-Glutamyl-Se-methylselenocysteine + Peptide  (cytosol)
   Genes: kll:BJF97_26965 or bph:Bphy_4543

47. gamma-glutamyltranspeptidase family protein (rxn31675_c), EC 2.3.2.2
   Leukotriene C4 + H2O ⇌ LTD4 + 2-Aminoglutaric acid  (cytosol)
   Genes: kll:BJF97_26965 or bph:Bphy_4543

48. Gamma Glutamyl Beta Aminopropiononitrile Amidohydrolase (rxn31443_c)
   2-Aminoglutaric acid + H+ + L-3-Cyanoalanine → gamma-Glutamyl-3-aminopropiononitrile + H2O + CO2  (cytosol)
   Genes: kll:BJF97_26965 or bph:Bphy_4543

49. R05659 (rxn15544_c)
   2-Inosose → D-2,3-Diketo 4-deoxy-epi-inositol + H2O  (cytosol)
   Genes: kox:KOX_09395 or kox:KOX_20350 or baml:BAM5036_3594

50. Malate Oxidase (rxn20161_c), EC 1.1.3.3
   O2 + L-Malate → H2O2 + Oxaloacetate  (cytosol)
   Genes: kom:HR38_19985 or koc:AB185_16035

51. Fructokinase (rxn33497_c), EC 2.7.1.1, 2.7.1.4
   ATP + D-Fructose ⇌ ADP + H+ + D-fructose-6-phosphate  (cytosol)
   Genes: koc:AB185_28720 or kgo:CEW81_09235 or koe:A225_4604 or kox:KOX_12435 or vni:VIBNI_B1118 or kom:HR38_04605

52. rxn03282 (rxn03282_c), EC 1.1.1.1
   5beta-Cholestane-3alpha,7alpha,26-triol + NAD ⇌ 3alpha,7alpha-Dihydroxy-5beta-cholestan-26-al + NADH + H+  (cytosol)
   Genes: koc:AB185_06630 or rle:pRL100135 or rpb:RPB_0946 or reh:H16_B0517 or reh:H16_B1699 or trb:HB776_05105

53. (R,R)-Tartrate Carboxy-Lyase (D-Glycerate-Forming) (rxn01285_c), EC 4.1.1.73
   H+ + Tartrate → CO2 + Glycerate  (cytosol)
   Genes: kox:KOX_16905

54. R05617_c (rxn31476_c)
   37 1-4-Dihydroxy-2-naphthoate + 14 Farnesylfarnesylgeraniol ⇌ 27 CO2 + 14 PPi + 135 H+ + 47 2dmmq7  (cytosol)
   Genes: koe:A225_0092

55. Alpha-Amylase, Amy3, Putative / 1,4-Alpha-D-Glucan Glucanohydrolase, Putative (rxn31228_c), EC 3.2.1.1
   Starch ⇌ Dextrin  (cytosol)
   Genes: koc:AB185_19655 or kox:KOX_24145 or kll:BJF97_27820

56. GDP-mannose:D-Glc-beta-(1->4)-Glc-alpha-1-diphospho-ditrans,octacis-undecaprenol 3-alpha-mannosyltransferase (rxn16581_c), EC 2.4.1.252
   D-Glc-beta-(1->4)-Glc-alpha-1-diphospho-ditrans,octacis-undecaprenol + GDP-mannose ⇌ D-Man-alpha-(1->3)-D-Glc-beta-(1->4)-D-Glc-alpha-1-diphospho-ditrans,octacis-undecaprenol + GDP  (cytosol)
   Genes: mmb:Mmol_1788

57. Os03g0599800 protein (rxn21936_c), EC 5.4.99.30
   UDP-L-arabinofuranose ⇌ UDP-L-arabinose  (cytosol)
   Genes: kox:KOX_25085

58. Atp:L-Selenomethione S-Adenosyltransferase (rxn03264_c), EC 2.5.1.6
   H2O + ATP + Selenomethionine ⇌ Se-Adenosylselenomethionine + Phosphate + PPi + H+  (cytosol)
   Genes: kox:KOX_02650

59. [enzyme]-S-sulfanylcysteine:tRNA-uridine sulfurtransferase(ATP-hydrolysing) (rxn14132_c), EC 2.8.1.4
   tRNA uridine + C15812 + ATP ⇌ tRNA containing s2U + C15811 + PPi + AMP  (cytosol)
   Genes: kom:HR38_16080 or rxy:Rxyl_1354

60. Udp Glucose Nad 6 Oxidoreductase (rxn31394_c)
   H2O + NAD + UDP-glucose → UDPglucuronate + NADH + 4 H+  (cytosol)
   Genes: kox:KOX_25120

61. rxn03431 (rxn03431_c), EC 1.1.2.8
   NA 1986 + Pyrroloquinoline-quinone → 2-Propyn-1-al + PQQH2  (cytosol)
   Genes: sus:Acid_3122

62. 2-Methyl-3-oxopropanoate:NAD+ oxidoreductase (CoA-propanoylating) (rxn00671_c), EC 1.2.1.27
   3-Oxo-2-methylpropanoate + NAD + CoA ⇌ NADH + CO2 + Propionyl-CoA  (cytosol)
   Genes: koe:A225_0548 or kox:KOX_09140

63. tRNA-guanine:queuine tRNA-ribosyltransferase (rxn06485_c), EC 2.4.2.29
   Base Q + tRNA guanine ⇌ tRNA queuine + Guanine  (cytosol)
   Genes: psf:PSE_3210 or kox:KOX_12525

64. CTP:tRNA cytidylyltransferase (rxn16221_c), EC 2.7.7.72
   tRNA with a 3' cytidine + CTP ⇌ tRNA with a 3' CC + PPi + H+  (cytosol)
   Genes: mkc:kam1_162 or kox:KOX_03060

65. ATP:tRNA adenylyltransferase (rxn16223_c), EC 2.7.7.72
   tRNA with a 3' CC + ATP ⇌ tRNA with a 3' CCA end + PPi + H+  (cytosol)
   Genes: mkc:kam1_162 or kox:KOX_03060

66. Acetaldehyde oxime hydro-lyase (rxn02030_c), EC 4.99.1.5
   Aldoxime ⇌ R-CN + H2O  (cytosol)
   Genes: noh:G5V57_16060

67. Glucose 6-Phosphate Dehydrogenase (G6P-A) (rxn35355_c), EC 1.1.1.49
   NADP + 6-O-phosphonato-alpha-D-glucopyranose ⇌ NADPH + H+ + 6-phospho-D-glucono-1-5-lactone  (cytosol)
   Genes: kox:KOX_23860

68. dTDPglucose 4-epimerase (rxn32605_c), EC 5.1.3.2
   dTDPglucose ⇌ dTDP-galactose  (cytosol)
   Genes: nhl:Nhal_3621 or achb:DVB37_27135 or kox:KOX_14785 or jaj:EKL02_05235

69. acetyl-CoA:phosphinothricin N-acetyltransferase (rxn15875_c), EC 2.3.1.183
   L-2-Amino-4-(hydroxymethylphosphinyl)butanoate + Acetyl-CoA ⇌ N-Acetylphinothricin + CoA + H+  (cytosol)
   Genes: strc:AA958_19955 or svc:STVA_27230

70. Melibiose Galactohydrolase (Glc-A) (rxn34775_c)
   H2O + Melibiose ⇌ Galactose + ALPHA-D-GLUCOSE  (cytosol)
   Genes: kom:HR38_05590 or pcv:BCS7_21240

71. precorrin-6Y C5,15-methyltransferase (decarboxylating) (rxn04051_c), EC 2.1.1.132
   2 S-Adenosyl-L-methionine + Cobalt-precorrin 6B ⇌ Cobalt-precorrin 8 + CO2 + 2 S-Adenosyl-homocysteine + H+  (cytosol)
   Genes: koe:A225_4746 or koe:A225_4745

72. S-adenosyl-L-methionine:tRNA 5-methylaminomethyl-2-thiouridinemethyltransferase (rxn14216_c), EC 2.1.1.61
   tRNA containing 5-aminomethyl-2-thiouridine + S-Adenosyl-L-methionine ⇌ tRNA containing 5-methylaminomethyl-2-thiouridylate + S-Adenosyl-homocysteine + H+  (cytosol)
   Genes: kll:BJF97_20785

73. Glycine/Sarcosine/Dimethylglycine N-Methyltransferase (rxn23650_c), EC 2.1.1.162
   3 S-Adenosyl-L-methionine + Glycine ⇌ 3 S-Adenosyl-homocysteine + 3 H+ + BET  (cytosol)

74. Protein N6 Octanoyl Lysine Sulfur Sulfurtransferase (rxn31528_c)
   2 S + Protein N6-(octanoyl)lysine + S-Adenosyl-L-methionine ⇌ L-Methionine + H+ + 5'-Deoxyadenosine + Protein N6-(lipoyl)lysine  (cytosol)
   Genes: kox:KOX_14195

75. Nicotinate Nucleotide Pyrophosphate Phosphoribosyltransferase Carboxylating (rxn31437_c)
   H+ + 5 PRPP + 3 Quinolinate → 6 PPi + 13 CO + 3 Nicotinate ribonucleotide  (cytosol)
   Genes: kox:KOX_11010

76. D-glucitol:NADP+ oxidoreductase (rxn05085_c), EC 1.1.1.289
   NADP + Sorbitol ⇌ NADPH + H+ + L-Sorbose  (cytosol)
   Genes: tpi:TREPR_0133

77. 4-(phosphonooxy)threonine:NAD oxidoreductase (rxn11663_c), EC 1.1.1.262
   NAD + 4-(Phosphonooxy)-threonine → NADH + CO2 + 3-Amino-2-oxopropyl phosphate  (cytosol)
   Genes: koe:A225_0848 or rhj:HZY79_12550 or bbro:BAU06_17190

78. 4-amino-4-deoxy-alpha-L-arabinopyranosyl ditrans,octacis-undecaprenyl phosphate:KDO2-lipid A 4-amino-4-deoxy-alpha-L-arabinopyranosyltransferase (rxn16623_c), EC 2.4.2.43
   Undecaprenyl phosphate alpha-L-Ara4N + kdo2-lipid a ⇌ alpha-Kdo-(2->4)-alpha-Kdo-(2->6)-[4-P-L-Ara4N]-lipid A + (2Z,6Z,10Z,14Z,18Z,22Z,26Z,30Z,34E,38E)-3,7,11,15,19,23,27,31,35,39,43-undecamethyltetratetraconta-2,6,10,14,18,22,26,30,34,38,42-undecaen-1-yl phosphate  (cytosol)
   Genes: koc:AB185_08795

79. UDP-glucose:ditrans,octacis-undecaprenyl-phosphate glucose phosphotransferase (rxn16485_c), EC 2.7.8.31
   (2Z,6Z,10Z,14Z,18Z,22Z,26Z,30Z,34E,38E)-3,7,11,15,19,23,27,31,35,39,43-undecamethyltetratetraconta-2,6,10,14,18,22,26,30,34,38,42-undecaen-1-yl phosphate + UDP-glucose ⇌ alpha-D-Glucopyranosyl-diphospho-ditrans,octacis-undecaprenol + UMP  (cytosol)
   Genes: psd:DSC_07625

80. Undecaprenyl Phosphate-Alpha-L-Ara4N Transferase (rxn22826_c), EC 2.4.2.43
   Lipid IV(A) + Undecaprenyl phosphate alpha-L-Ara4N ⇌ Lipid IIA + (2Z,6Z,10Z,14Z,18Z,22Z,26Z,30Z,34E,38E)-3,7,11,15,19,23,27,31,35,39,43-undecamethyltetratetraconta-2,6,10,14,18,22,26,30,34,38,42-undecaen-1-yl phosphate  (cytosol)
   Genes: koc:AB185_08795

81. Undecaprenyl Phosphate-Alpha-L-Ara4N Transferase (rxn22827_c), EC 2.4.2.43
   kdo2-lipid iva + Undecaprenyl phosphate alpha-L-Ara4N ⇌ 4'-alpha-L-Ara4N-alpha-KDO-(2->4)-alpha-KDO-(2->6)-lipid IVA + (2Z,6Z,10Z,14Z,18Z,22Z,26Z,30Z,34E,38E)-3,7,11,15,19,23,27,31,35,39,43-undecamethyltetratetraconta-2,6,10,14,18,22,26,30,34,38,42-undecaen-1-yl phosphate  (cytosol)
   Genes: koc:AB185_08795

82. Dihydrolipoamide Dehydrogenase (rxn38078_c), EC 1.8.1.4
   NAD + Dihydrolipoamide ⇌ NADH + H+ + Lipoamide  (cytosol)
   Genes: koc:AB185_22655 or kox:KOX_11055

83. PYRUVATEDECARB-RXN (rxn38276_c), EC 1.2.4.1
   Lipoamide + Pyruvate + H+ → CO2 + S-Acetyldihydrolipoamide  (cytosol)
   Genes: kox:KOX_11045 or ppd:Ppro_1027

84. 3-Methyl-2-Oxobutanoate:Lipoamide Oxidoreductase(Decarboxylating And Acceptor-2-Methylpropanoylating) (rxn30541_c), EC 1.2.4.4
   H+ + 3-Methyl-2-oxobutanoate + Lipoamide → S-(2-Methylpropionyl)-dihydrolipoamide + CO2  (cytosol)
   Genes: sta:STHERM_c19760 or lfb:C1X05_06735

85. 2-oxoisovalerate dehydrogenase, putative / 3-methyl-2-oxobutanoate dehydrogenase, putative / branched-chain alpha-keto acid dehydrogenase E1 alpha subunit, putative (rxn31250_c), EC 1.2.4.4
   2-Oxo-3-methylvalerate + H+ + Lipoamide ⇌ S-(2-Methylbutanoyl)-dihydrolipoamide + CO2  (cytosol)
   Genes: sta:STHERM_c19760 or lfb:C1X05_06735

86. tRNA containing 5-carboxymethylaminomethyl-2-thiouridine:oxygenoxidoreductase (rxn13976_c), EC 1.5.3.-
   tRNA containing cnm5s2U + H2O + O2 ⇌ tRNA containing 5-aminomethyl-2-thiouridine + H2O2 + Glyoxalate  (cytosol)
   Genes: kll:BJF97_20785

87. myristoyl-UDP-glucosyltransferase (monoglucosyl) (rxn10281_c)
   1,2-Diacyl-sn-glycerol ditetradecanoyl + UDP-glucose ⇌ Monoglucosyl-1,2 dimyristoylglycerol + UDP  (cytosol)

88. myristoyl-UDP-glucosyltransferase (diglucosyl) (rxn10272_c)
   UDP-glucose + Monoglucosyl-1,2 dimyristoylglycerol ⇌ Diglucosyl-1,2 dimyristoylglycerol + UDP  (cytosol)

89. Lipid composition (lipid_rxn)
   0.005 Phosphatidylglycerophosphate ditetradecanoyl + 0.005 Phosphatidylglycerophosphate dihexadecanoyl + 0.005 Phosphatidylglycerol dioctadecanoyl + 0.005 Diglucosyl-1,2 dipalmitoylglycerol + 0.005 Diglucosyl-1,2 dimyristoylglycerol + 0.005 Monoglucosyl-1,2 dipalmitoylglycerol + 0.005 Monoglucosyl-1,2 dimyristoylglycerol → Lipid  (cytosol)

90. DNA replication (dna_rxn)
   dATP + 0.5 dCTP + TTP + 0.5 dGTP + 4 ATP + H2O → DNA replication + 4 ADP + 4 Phosphate + PPi  (cytosol)

91. Choline:oxygen 1-oxidoreductase (rxn00032_c), EC 1.1.3.17
   2 Choline + O2 → 2 Betaine aldehyde + 2 H2O  (cytosol)

92. RNA transcription (rna_rxn)
   0.5 CTP + 0.5 UTP + 2 ATP + 0.5 GTP + H2O → RNA transcription + 2 ADP + 2 Phosphate + PPi  (cytosol)

93. palmitoyl-UDP-glucosyltransferase (monoglucosyl) (rxn10280_c)
   1,2-Diacyl-sn-glycerol dihexadecanoyl + UDP-glucose ⇌ UDP + Monoglucosyl-1,2 dipalmitoylglycerol  (cytosol)

94. palmitoyl-UDP-glucosyltransferase (diglucosyl) (rxn10271_c)
   Monoglucosyl-1,2 dipalmitoylglycerol + UDP-glucose ⇌ Diglucosyl-1,2 dipalmitoylglycerol + UDP  (cytosol)

95. CDP-Diacylglycerol pyrophostatase (n-C16:0) (rxn08202_c), EC 3.6.1.26
   CDP-1,2-dihexadecanoylglycerol + H2O ⇌ CMP + H+ + 1,2-dihexadecanoyl-sn-glycerol 3-phosphate  (cytosol)

96. palmitoyl-1-acylglycerol-3-phosphate O-acyltransferase (rxn10211_c), EC 2.3.1.51
   1-hexadecanoyl-sn-glycerol 3-phosphate + Palmitoyl-CoA ⇌ 1,2-dihexadecanoyl-sn-glycerol 3-phosphate + CoA  (cytosol)

97. diacylglycerol kinase (n-C16:0) (rxn34879_c), EC 2.7.1.107
   ATP + 1,2-Diacyl-sn-glycerol dihexadecanoyl ⇌ ADP + 1,2-dihexadecanoyl-sn-glycerol 3-phosphate  (cytosol)

98. Sodium Pump (rxn18910_c), EC 3.6.3.9, 7.2.2.l
   H2O [extracellular] + ATP [cytosol] + 2 K+ [extracellular] + 3 Na+ [extracellular] ⇌ ADP [cytosol] + Phosphate [cytosol] + H+ [cytosol] + 2 K+ [cytosol] + 3 Na+ [cytosol]

99. CDP-Diacylglycerol pyrophostatase (n-C14:0) (rxn08200_c), EC 3.6.1.26
   CDP-1,2-ditetradecanoylglycerol + H2O ⇌ CMP + H+ + 1,2-ditetradecanoyl-sn-glycerol 3-phosphate  (cytosol)

100. 1-tetradecanoyl-sn-glycerol 3-phosphate O-acyltransferase (n-C14:0) (rxn08084_c), EC 2.3.1.51
   1-tetradecanoyl-sn-glycerol 3-phosphate + H+ + Myristoyl-ACP ⇌ 1,2-ditetradecanoyl-sn-glycerol 3-phosphate + ACP  (cytosol)

101. glycerol-3-phosphate acyltransferase (C14:0) (rxn08547_c), EC 2.3.1.15
   Glycerol-3-phosphate + Myristoyl-ACP ⇌ 1-tetradecanoyl-sn-glycerol 3-phosphate + ACP  (cytosol)

102. diacylglycerol kinase (n-C14:0) (rxn08295_c), EC 2.7.1.107
   ATP + 1,2-Diacyl-sn-glycerol ditetradecanoyl ⇌ ADP + 1,2-ditetradecanoyl-sn-glycerol 3-phosphate  (cytosol)

103. Nitrite:(acceptor) oxidoreductase (rxn14173_c), EC 1.7.99.4
   2 Cytochrome c3+ + H2O + Nitrite ⇌ 2 Cytochrome c2+ + Nitrate + 3 H+  (cytosol)
   Genes: kox:KOX_23080 or koe:A225_2868 or koe:A225_3502 or kox:KOX_23105 or sec:SCH_1578 or koy:J415_17635 or kox:KOX_19995 or csz:CSSP291_07365 or koe:A225_3504

104. Cytochrome C Oxidase (rxn33884_c), EC 1.7.2.1, 1.9.3.1
   O2 + 4 H+ + 4 Cytochrome c2+ ⇌ 2 H2O + 4 Cytochrome c3+  (cytosol)
   Genes: hhy:Halhy_4875

105. Reduced-Riboflavin:Nad+ Oxidoreductase (rxn08521_c), EC 1.5.1.30, 1.5.1.41
   NADH + 2 H+ + Riboflavin ⇌ Reduced riboflavin + NAD  (cytosol)
   Genes: kox:KOX_10010 or kox:KOX_07820

106. reduced-riboflavin:NADP+ oxidoreductase (rxn03976_c), EC 1.5.1.30, 1.5.1.41
   Reduced riboflavin + NADP ⇌ NADPH + 2 H+ + Riboflavin  (cytosol)
   Genes: kox:KOX_07820

107. Cofactor Pool (cofactor_rxn)
   0.005 Mn2+ + 0.005 Na+ + 0.005 Ca2+ + 0.005 K+ + 0.005 BIOT + 0.005 PAN + 0.005 Pyridoxol + 0.005 Folate + 0.005 Nicotinamide + 0.005 ABEE + 0.005 Riboflavin + 0.005 Thiamin + 0.005 Co2+ + 0.005 Mg + 0.005 Fe2+ + 0.005 Cl- + 0.005 Acetyl-CoA + 0.0005 CoA + 0.0005 FAD + 0.005 NAD + 0.005 NADH + 0.005 NADP + 0.005 NADPH + 0.005 ATP + 0.005 ADP + 0.5 Phosphate + 0.005 PPi + 0.005 GTP + 0.005 GDP → Cofactor Pool  (cytosol)

108. Acetyl-Coa Carboxylase (Biotin-Dependent) (rxn34705_c), EC 6.4.1.2
   Carboxybiotin-carboxyl-carrier protein + Acetyl-CoA ⇌ Malonyl-CoA + Holo-[carboxylase]  (cytosol)
   Genes: palh:B1H58_13455 or ebf:D782_1347 or kox:KOX_11525

109. B-Ketoacyl Synthetase (Octadecanoate) (rxn10029_c)
   16 NADPH + Acetyl-CoA + 23 H+ + 8 Malonyl-CoA → ocdca + 7 H2O + 16 NADP + 9 CoA + 8 CO2  (cytosol)

110. Lysophospholipase L1 (2-acylglycerophosphotidate, n-C18:0) (periplasm) (rxn08801_c), EC 3.1.1.5
   1-octadecanoyl-sn-glycerol 3-phosphate + H2O ⇌ H+ + Glycerol-3-phosphate + ocdca  (cytosol)

111. Phosphatidylglycerol synthase (n-C14:0) (rxn09109_c), EC 2.7.8.5
   CDP-1,2-ditetradecanoylglycerol + Glycerol-3-phosphate ⇌ Phosphatidylglycerophosphate ditetradecanoyl + CMP  (cytosol)

112. Glycerol-3-Phosphate: Acyl-Coa Acyltransferase (16:0) (rxn10202_c), EC 2.3.1.15
   H+ + Glycerol-3-phosphate + Palmitoyl-CoA ⇌ CoA + 1-hexadecanoyl-sn-glycerol 3-phosphate  (cytosol)

113. Phosphatidylglycerol synthase (n-C16:0) (rxn09111_c), EC 2.7.8.5
   Glycerol-3-phosphate + CDP-1,2-dihexadecanoylglycerol ⇌ Phosphatidylglycerophosphate dihexadecanoyl + CMP  (cytosol)

114. Phospholipase A2 (phosphatidate, n-C18:0) (periplasm) (rxn09149_c), EC 3.1.1.4
   H2O + 1,2-dioctadecanoyl-sn-glycerol 3-phosphate ⇌ 2 H+ + ocdca + 1-octadecanoyl-sn-glycerol 3-phosphate  (cytosol)

115. biotin carboxylase (rxn34708_c), EC 6.3.4.14
   ATP + H2CO3 + Holo-[carboxylase] ⇌ ADP + Phosphate + H+ + Carboxybiotin-carboxyl-carrier protein  (cytosol)
   Genes: kox:KOX_04115

116. cardiolipin hydrolase (periplasm, n-C18:0) (rxn08224_c)
   cardiolipin tetraoctadecanoyl + H2O ⇌ 1,2-dioctadecanoyl-sn-glycerol 3-phosphate + Phosphatidylglycerol dioctadecanoyl  (cytosol)

117. cardiolipin synthase (periplasmic, n-C18:0) (rxn08231_c)
   2 Phosphatidylglycerol dioctadecanoyl ⇌ Glycerol + cardiolipin tetraoctadecanoyl  (cytosol)